bin78.mdl (vicru93/Community-scale-metabolic-modelling-in-AD), a genome-scale metabolic model of an organism or community that the file does not name: subsystems with one or two reactions
The model file names no subsystems; reactions are grouped by the subsystem or pathway that their identifiers have in BiGG, VMH, KEGG or MetaCyc, so a group may be only a fragment of its pathway.

Amino Acid Metabolism
1. aminopeptidase (rxn12637_c0), EC 3.4.13.18
   H2O + gly-asp-L ⇌ Glycine + L-Aspartate  (cytosol)
   Genes: bin78.fa_assembly.RAST.CDS.1753 and bin78.fa_assembly.RAST.CDS.1753_mRNA
2. methionyl aminopeptidase (rxn12634_c0)
   H2O + gly-glu-L ⇌ L-Glutamate + Glycine  (cytosol)
   Genes: bin78.fa_assembly.RAST.CDS.1753 and bin78.fa_assembly.RAST.CDS.1753_mRNA

Pentose and glucuronate interconversions
1. UDP-glucose:NAD+ 6-oxidoreductase (rxn00211_c0), EC 1.1.1.22
   H2O + 2 NAD + UDP-glucose ⇌ 2 NADH + 3 H+ + UDPglucuronate  (cytosol)
   Genes: bin78.fa_assembly.RAST.CDS.687_mRNA and bin78.fa_assembly.RAST.CDS.687

Phenylalanine metabolism
1. 2-phenylacetamide amidohydrolase (rxn01843_c0), EC 3.5.1.4
   H2O + H+ + 2-Phenylacetamide ⇌ NH3 + PACT  (cytosol)
   Genes: bin78.fa_assembly.RAST.CDS.183 and bin78.fa_assembly.RAST.CDS.183_mRNA
2. L-Phenylalanine:2-oxoglutarate aminotransferase (rxn00493_c0), EC 2.6.1.58, 2.6.1.1, 2.6.1.5, 2.6.1.9, 2.6.1.57
   2-Oxoglutarate + L-Phenylalanine ⇌ L-Glutamate + Phenylpyruvate  (cytosol)
   Genes: bin78.fa_assembly.RAST.CDS.1831_mRNA and bin78.fa_assembly.RAST.CDS.257 and bin78.fa_assembly.RAST.CDS.257_mRNA and bin78.fa_assembly.RAST.CDS.1831

superpathway of (Kdo)2-lipid A biosynthesis
1. D-arabinose-5-phosphate aldose-ketose-isomerase (rxn01117_c0), EC 5.3.1.13
   D-Arabinose5-phosphate ⇌ D-Ribulose5-phosphate  (cytosol)
   Genes: bin78.fa_assembly.RAST.CDS.455_mRNA and bin78.fa_assembly.RAST.CDS.455

Taurine and hypotaurine metabolism
1. ATP:acetate phosphotransferase (rxn00225_c0), EC 2.7.2.15, 2.7.2.1
   ATP + Acetate ⇌ ADP + Acetylphosphate  (cytosol)
   Genes: bin78.fa_assembly.RAST.CDS.185_mRNA and bin78.fa_assembly.RAST.CDS.185
2. acetyl-CoA:phosphate acetyltransferase (rxn00173_c0), EC 2.3.1.8
   Phosphate + Acetyl-CoA ⇌ CoA + Acetylphosphate  (cytosol)
   Genes: bin78.fa_assembly.RAST.CDS.652_mRNA and bin78.fa_assembly.RAST.CDS.652

Selenoamino acid metabolism
1. ATP:L-selenomethione S-adenosyltransferase (rxn03264_c0), EC 2.5.1.6
   H2O + ATP + Selenomethionine → Phosphate + PPi + H+ + Se-Adenosylselenomethionine  (cytosol)
   Genes: bin78.fa_assembly.RAST.CDS.798_mRNA and bin78.fa_assembly.RAST.CDS.798

L-lysine biosynthesis I
1. L-Aspartate-4-semialdehyde hydro-lyase (adding pyruvate and cyclizing) (rxn01644_c0), EC 4.2.1.52
   Pyruvate + L-Aspartate4-semialdehyde → 2 H2O + H+ + Dihydrodipicolinate  (cytosol)
   Genes: bin78.fa_assembly.RAST.CDS.1565 and bin78.fa_assembly.RAST.CDS.1565_mRNA

Aminobenzoate degradation
1. Acylamide aminohydrolase (rxn03869_c0), EC 3.5.1.4
   H2O + Benzamide → NH3 + Benzoate  (cytosol)
   Genes: bin78.fa_assembly.RAST.CDS.183 and bin78.fa_assembly.RAST.CDS.183_mRNA

Purine and Pyrimidine Biosynthesis
1. guanylate kinase (GMP:dATP) (rxn09562_c0)
   H+ + dATP + GMP ⇌ GDP + dADP  (cytosol)
   Genes: bin78.fa_assembly.RAST.CDS.1830 and bin78.fa_assembly.RAST.CDS.1830_mRNA

Murein Biosynthesis
1. murein D,D-carboxypeptidase (murein5p4p) (periplasm) (rxn08893_c0), EC 3.4.16.4
   H2O + two linked disacharide pentapeptide and tetrapeptide murein units (uncrosslinked, middle of chain) ⇌ D-Alanine + two linked disacharide tetrapeptide murein units (uncrosslinked, middle of chain)  (cytosol)
   Genes: bin78.fa_assembly.RAST.CDS.1135 and bin78.fa_assembly.RAST.CDS.782_mRNA and bin78.fa_assembly.RAST.CDS.782 and bin78.fa_assembly.RAST.CDS.1135_mRNA and bin78.fa_assembly.RAST.CDS.1248 and bin78.fa_assembly.RAST.CDS.1248_mRNA
2. murein D,D-carboxypeptidase (murein5px4p) (periplasm) (rxn08890_c0), EC 3.4.16.4
   H2O + two disacharide linked murein units, pentapeptide crosslinked tetrapeptide (A2pm->D-ala) (middle of chain) ⇌ D-Alanine + two disacharide linked murein units, tetrapeptide corsslinked tetrapeptide (A2pm->D-ala) (middle of chain)  (cytosol)
   Genes: bin78.fa_assembly.RAST.CDS.1135 and bin78.fa_assembly.RAST.CDS.782_mRNA and bin78.fa_assembly.RAST.CDS.782 and bin78.fa_assembly.RAST.CDS.1135_mRNA and bin78.fa_assembly.RAST.CDS.1248 and bin78.fa_assembly.RAST.CDS.1248_mRNA

Biotin metabolism
1. Biotin:CoA ligase (AMP-forming) (rxn00792_c0), EC 6.3.4.10, 6.3.4.9, 6.3.4.11, 6.2.1.11, 6.3.4.15
   ATP + BIOT → PPi + Biotinyl-5-AMP  (cytosol)
   Genes: bin78.fa_assembly.RAST.CDS.2026
2. Biotinyl-5'-AMP:apo-[carboxylase] ligase (AMP-forming) (rxn06864_c0), EC 6.3.4.10, 6.3.4.15, 6.3.4.11, 6.3.4.9
   Biotinyl-5-AMP + Apo-[carboxylase] ⇌ AMP + H+ + Holo-[carboxylase]  (cytosol)
   Genes: bin78.fa_assembly.RAST.CDS.2026

superoxide radicals degradation
1. Superoxide:superoxide oxidoreductase (rxn00206_c0), EC 1.15.1.1
   O2 + H2O2 → 2 H+ + 2 O2-  (cytosol)
   Genes: bin78.fa_assembly.RAST.CDS.222_mRNA and bin78.fa_assembly.RAST.CDS.222

Lysine degradation
1. L-Lysine 2,3-aminomutase (rxn00321_c0), EC 5.4.3.2
   L-Lysine ⇌ L-beta-Lysine  (cytosol)
   Genes: bin78.fa_assembly.RAST.CDS.498_mRNA and bin78.fa_assembly.RAST.CDS.498
2. 6-Amino-2-oxohexanoate cyclation (rxn02916_c0)
   2-Oxo-6-aminocaproate → H2O + H+ + delta1-Piperideine-2-carboxylate  (cytosol)

Oxidoreduction of electron transfer metabolites
1. NADH dehydrogenase (ubiquinone-8 & 3.5 protons) (rxn10122_c0), EC 1.6.5.3
   NADH [cytosol] + 4.5 H+ [cytosol] + Ubiquinone-8 [cytosol] → NAD [cytosol] + 3.5 H+ [extracellular space] + Ubiquinol-8 [cytosol]
   Genes: bin78.fa_assembly.RAST.CDS.353 and bin78.fa_assembly.RAST.CDS.353_mRNA

Glyoxylate and dicarboxylate metabolism
1. aldehyde dehydrogenase (glyoxylate, NAD) (rxn05734_c0)
   H2O + NAD + Glyoxalate ⇌ NADH + 2 H+ + Oxalate  (cytosol)
   Genes: bin78.fa_assembly.RAST.CDS.1124_mRNA and bin78.fa_assembly.RAST.CDS.1124
2. 2-Phosphoglycolate phosphohydrolase (rxn00980_c0), EC 3.1.3.18
   H2O + 2-Phosphoglycolate → Phosphate + Glycolate  (cytosol)
   Genes: bin78.fa_assembly.RAST.CDS.16 and bin78.fa_assembly.RAST.CDS.16_mRNA

rubber biosynthesis
1. Farnesyl diphosphate:Isopentenyl diphosphate farnesyl cistransferase (rxn03843_c0), EC 2.5.1.-
   Isopentenyldiphosphate + Farnesyldiphosphate → PPi + H+ + trans,trans,cis-Geranylgeranyl diphosphate  (cytosol)
   Genes: bin78.fa_assembly.RAST.CDS.1005 and bin78.fa_assembly.RAST.CDS.1005_mRNA

Lipopolysaccharide Biosynthesis / Recycling
1. O16 antigen polymerase (periplasm) (rxn09022_c0)
   2 O16 antigen undecaprenyl diphosphate ⇌ Bactoprenyl diphosphate + (O16 antigen)x2 undecaprenyl diphosphate  (cytosol)
   Genes: bin78.fa_assembly.RAST.CDS.777 and bin78.fa_assembly.RAST.CDS.777_mRNA

Lipid A-core biosynthesis (E. coli K-12)
1. heptosyltransferase II (LPS core synthesis) (rxn08711_c0), EC 2.-.-.-
   ADP-L-glycero-D-manno-heptose + heptosyl-kdo2-lipidA ⇌ ADP + heptosyl-heptosyl-kdo2-lipidA  (cytosol)
   Genes: (bin78.fa_assembly.RAST.CDS.1146 and bin78.fa_assembly.RAST.CDS.1146_mRNA and bin78.fa_assembly.RAST.CDS.264 and bin78.fa_assembly.RAST.CDS.264_mRNA) or (bin78.fa_assembly.RAST.CDS.1146 and bin78.fa_assembly.RAST.CDS.264)

Cysteine Metabolism
1. Adenosine 3',5'-bisphosphate 3'-phosphohydrolase (rxn00137_c0), EC 3.1.3.7
   H2O + Adenosine 3-5-bisphosphate → Phosphate + AMP  (cytosol)
   Genes: bin78.fa_assembly.RAST.CDS.502 and bin78.fa_assembly.RAST.CDS.502_mRNA

Fatty acid activation
1. fatty-acid--CoA ligase (hexadecenoate), peroxisomal (rxn09450_c0)
   ATP + CoA + hexadecenoate → PPi + AMP + Hexadecenoyl-CoA  (cytosol)
   Genes: bin78.fa_assembly.RAST.CDS.522 and bin78.fa_assembly.RAST.CDS.1912 and bin78.fa_assembly.RAST.CDS.796_mRNA and bin78.fa_assembly.RAST.CDS.796 and bin78.fa_assembly.RAST.CDS.797 and bin78.fa_assembly.RAST.CDS.522_mRNA and bin78.fa_assembly.RAST.CDS.797_mRNA and bin78.fa_assembly.RAST.CDS.1912_mRNA
2. fatty-acid--CoA ligase (octadecenoate) (rxn09448_c0)
   ATP + CoA + octadecenoate → PPi + AMP + Octadecenoyl-CoA  (cytosol)
   Genes: bin78.fa_assembly.RAST.CDS.522 and bin78.fa_assembly.RAST.CDS.1912 and bin78.fa_assembly.RAST.CDS.796_mRNA and bin78.fa_assembly.RAST.CDS.796 and bin78.fa_assembly.RAST.CDS.797 and bin78.fa_assembly.RAST.CDS.522_mRNA and bin78.fa_assembly.RAST.CDS.797_mRNA and bin78.fa_assembly.RAST.CDS.1912_mRNA

Glutathione metabolism
1. glutathione gamma-glutamylaminopeptidase (rxn00350_c0), EC 3.4.19.13, 2.3.2.2
   H2O + GSH → L-Glutamate + Cys-Gly  (cytosol)
2. L-cysteinylglycine dipeptidase (rxn00650_c0), EC 3.4.13.-, 3.4.11.2, 3.4.11.23, 3.4.11.1, 3.4.13.18
   H2O + Cys-Gly ⇌ Glycine + L-Cysteine  (cytosol)
   Genes: bin78.fa_assembly.RAST.CDS.88_mRNA and bin78.fa_assembly.RAST.CDS.296_mRNA and bin78.fa_assembly.RAST.CDS.88 and bin78.fa_assembly.RAST.CDS.296

Tyrosine metabolism
1. 4-fumarylacetoacetate fumarylhydrolase (rxn00993_c0), EC 3.7.1.2
   H+ + Fumarate + Acetoacetate ⇌ H2O + Fumarylacetoacetate  (cytosol)
   Genes: bin78.fa_assembly.RAST.CDS.1731_mRNA and bin78.fa_assembly.RAST.CDS.1731

Citric Acid Cycle
1. citrate oxaloacetate-lyase (forming acetate from the pro-S carboxymethyl group of citrate) (rxn00265_c0), EC 4.1.3.6
   Citrate → Acetate + Oxaloacetate  (cytosol)
   Genes: (bin78.fa_assembly.RAST.CDS.1185 and bin78.fa_assembly.RAST.CDS.1184_mRNA and bin78.fa_assembly.RAST.CDS.1184) or bin78.fa_assembly.RAST.CDS.1185

D-Alanine metabolism
1. alanine racemase (rxn00283_c0), EC 5.1.1.1
   L-Alanine ⇌ D-Alanine  (cytosol)
   Genes: bin78.fa_assembly.RAST.CDS.1593
2. D-AlanineD-Alanine ligase (ADP-forming) (rxn00851_c0), EC 6.3.2.4
   ATP + 2 D-Alanine → ADP + Phosphate + H+ + Ala-Ala  (cytosol)
   Genes: bin78.fa_assembly.RAST.CDS.1992_mRNA and bin78.fa_assembly.RAST.CDS.1992

Butanoate metabolism
1. Acetoacetate:CoA ligase (AMP-forming) (rxn00988_c0), EC 6.2.1.16
   ATP + CoA + Acetoacetate → PPi + AMP + H+ + Acetoacetyl-CoA  (cytosol)
   Genes: bin78.fa_assembly.RAST.CDS.522 and bin78.fa_assembly.RAST.CDS.1912 and bin78.fa_assembly.RAST.CDS.796_mRNA and bin78.fa_assembly.RAST.CDS.796 and bin78.fa_assembly.RAST.CDS.797 and bin78.fa_assembly.RAST.CDS.522_mRNA and bin78.fa_assembly.RAST.CDS.797_mRNA and bin78.fa_assembly.RAST.CDS.1912_mRNA

Methionine Metabolism
1. L-methionine:thioredoxin-disulfide S-oxidoreductase [L-methionine (R)-S-oxide-forming] (rxn07439_c0), EC 1.8.4.14
   H2O + L-Methionine + trdox ⇌ trdrd + L-Methionine (R)-S-oxide  (cytosol)
   Genes: bin78.fa_assembly.RAST.CDS.585 and bin78.fa_assembly.RAST.CDS.585_mRNA

Starch and sucrose metabolism
1. CTP:alpha-D-glucose-1-phosphate cytidylyltransferase (rxn00702_c0), EC 2.7.7.33
   CTP + Glucose-1-phosphate → PPi + CDP-glucose  (cytosol)
   Genes: bin78.fa_assembly.RAST.CDS.465_mRNA and bin78.fa_assembly.RAST.CDS.465

aerobic respiration I (cytochrome c)
1. dihydronicotinamide adenine dinucleotide-coenzyme Q reductase (rxn08975_c0), EC 1.6.5.3, 1.6.5.2, 1.6.5.9
   NADH + H+ + Ubiquinone-8 → NAD + Ubiquinol-8  (cytosol)
   Genes: bin78.fa_assembly.RAST.CDS.99_mRNA and bin78.fa_assembly.RAST.CDS.99

Alternate Carbon Metabolism
1. D-mannose-6-phosphate aldose-ketose-isomerase (rxn00559_c0), EC 5.3.1.8
   D-mannose-6-phosphate ⇌ D-fructose-6-phosphate  (cytosol)
   Genes: bin78.fa_assembly.RAST.CDS.518 and bin78.fa_assembly.RAST.CDS.518_mRNA

Sulfur metabolism
1. adenosine 3',5'-bisphosphate,sulfite:oxidized-thioredoxin oxidoreductase (3'-phosphoadenosine-5'-phosphosulfate -forming) (rxn05239_c0), EC 1.8.4.8
   3-phosphoadenylylsulfate + trdrd → Adenosine 3-5-bisphosphate + H+ + Sulfite + trdox  (cytosol)
   Genes: bin78.fa_assembly.RAST.CDS.1098 and bin78.fa_assembly.RAST.CDS.722 and bin78.fa_assembly.RAST.CDS.97

long-chain fatty acid activation
1. acyl-coenzyme A ligase (rxn09449_c0), EC 6.2.1.3
   ATP + CoA + ocdca → PPi + AMP + H+ + strcoa  (cytosol)
   Genes: bin78.fa_assembly.RAST.CDS.522 and bin78.fa_assembly.RAST.CDS.1912 and bin78.fa_assembly.RAST.CDS.796_mRNA and bin78.fa_assembly.RAST.CDS.796 and bin78.fa_assembly.RAST.CDS.797 and bin78.fa_assembly.RAST.CDS.522_mRNA and bin78.fa_assembly.RAST.CDS.797_mRNA and bin78.fa_assembly.RAST.CDS.1912_mRNA
2. acyl-coenzyme A ligase (rxn05736_c0), EC 6.2.1.3
   ATP + CoA + Myristic acid → PPi + AMP + H+ + Myristoyl-CoA  (cytosol)
   Genes: bin78.fa_assembly.RAST.CDS.522 and bin78.fa_assembly.RAST.CDS.1912 and bin78.fa_assembly.RAST.CDS.796_mRNA and bin78.fa_assembly.RAST.CDS.796 and bin78.fa_assembly.RAST.CDS.797 and bin78.fa_assembly.RAST.CDS.522_mRNA and bin78.fa_assembly.RAST.CDS.797_mRNA and bin78.fa_assembly.RAST.CDS.1912_mRNA

TCA cycle
1. Dihydrolipoamide:NAD+ oxidoreductase (rxn01241_c0), EC 1.8.1.4
   NAD + Dihydrolipoamide ⇌ NADH + H+ + Lipoamide  (cytosol)
   Genes: bin78.fa_assembly.RAST.CDS.1618 and bin78.fa_assembly.RAST.CDS.1618_mRNA

Styrene degradation
1. AMID5 (rxn03839_c0), EC 3.5.1.4
   H2O + Acrylamide → NH3 + Acrylate  (cytosol)
   Genes: bin78.fa_assembly.RAST.CDS.183 and bin78.fa_assembly.RAST.CDS.183_mRNA

Nucleotide Metabolism
1. adenylate kinase (Inorganic triphosphate) (rxn10052_c0)
   AMP + Triphosphate ⇌ ADP + PPi  (cytosol)
   Genes: bin78.fa_assembly.RAST.CDS.1037_mRNA and bin78.fa_assembly.RAST.CDS.1037

Other Amino Acid Metabolism
1. Acetamide amidohydrolase (rxn00231_c0), EC 3.5.1.4
   H2O + Acetamide → NH3 + Acetate  (cytosol)
   Genes: bin78.fa_assembly.RAST.CDS.183 and bin78.fa_assembly.RAST.CDS.183_mRNA

9-decynoate biosynthesis
1. acyl-[acyl-carrier-protein] synthetase  (n-C10:0) (rxn08021_c0), EC 6.2.1.20
   ATP + Decanoate + ACP → PPi + AMP + H+ + Decanoyl-ACP  (cytosol)
   Genes: bin78.fa_assembly.RAST.CDS.1678_mRNA and bin78.fa_assembly.RAST.CDS.877_mRNA and bin78.fa_assembly.RAST.CDS.1678 and bin78.fa_assembly.RAST.CDS.877 and bin78.fa_assembly.RAST.CDS.1844_mRNA and bin78.fa_assembly.RAST.CDS.1844

sedoheptulose bisphosphate bypass
1. ATP:Sedoheptulose 7-phosphate 1-phosphotransferase (rxn01343_c0), EC 2.7.1.11
   ATP + Sedoheptulose7-phosphate → ADP + H+ + Sedoheptulose 1,7-bisphosphate  (cytosol)
   Genes: bin78.fa_assembly.RAST.CDS.404 and bin78.fa_assembly.RAST.CDS.404_mRNA

Nucleotide Salvage Pathway
1. Nucleoside triphosphate pyrophosphorylase (dttp) (rxn09014_c0), EC 3.6.1.-
   H2O + TTP → PPi + 2 H+ + dTMP  (cytosol)
   Genes: bin78.fa_assembly.RAST.CDS.131_mRNA and bin78.fa_assembly.RAST.CDS.131
2. ATP aminohydrolase (rxn00064_c0), EC 3.5.4.18
   H2O + ATP + H+ → NH3 + ITP  (cytosol)

ROS Detoxification
1. Ferrocytochrome-c:hydrogen-peroxide oxidoreductase (rxn00014_c0), EC 1.11.1.5
   H2O2 + 2 H+ + 2 Cytochrome c2+ ⇌ 2 H2O + 2 Cytochrome c3+  (cytosol)
   Genes: bin78.fa_assembly.RAST.CDS.1392 and bin78.fa_assembly.RAST.CDS.1392_mRNA

thiazole biosynthesis II (aerobic bacteria)
1. thiazole synthase (rxn27289_c0), EC 2.8.1.10
   1-deoxy-D-xylulose5-phosphate + Iminoglycine + C-terminal Gly-NH-CH(2)-C(O)SH residue → 2 H2O + H+ + (2R,5Z)-4-methyl-5-[2-(phosphonatooxy)ethylidene]-2,5-dihydro-1,3-thiazole-2-carboxylate + C-terminal Gly-Gly residue  (cytosol)
   Genes: bin78.fa_assembly.RAST.CDS.570 and bin78.fa_assembly.RAST.CDS.570_mRNA

pyruvate fermentation to acetate and lactate I
1. pyruvate:NAD+ 2-oxidoreductase (CoA-acetylating) (rxn00154_c0), EC 1.8.1.4, 2.3.1.12, 1.2.1.-, 1.2.4.1
   NAD + CoA + Pyruvate ⇌ NADH + CO2 + Acetyl-CoA  (cytosol)
   Genes: bin78.fa_assembly.RAST.CDS.1618 and bin78.fa_assembly.RAST.CDS.1618_mRNA

coenzyme B/coenzyme M regeneration III (coenzyme F420-dependent)
1. [c0] (rxn43076_c0), EC 1.8.98.4
   CoM-S-S-CoB + 2 Reduced-Factor-F420 + 2 Oxidizedferredoxin → 4 H+ + CoM + HTP + 2 Oxidized-Factor-F420 + 2 Reducedferredoxin  (cytosol)
   Genes: bin78.fa_assembly.RAST.CDS.1874_mRNA and bin78.fa_assembly.RAST.CDS.1896 and bin78.fa_assembly.RAST.CDS.1874 and bin78.fa_assembly.RAST.CDS.1896_mRNA

ATP biosynthesis
1. F(1)-ATPase (rxn08173_c0), EC 3.6.3.14, 7.1.2.2
   ADP [cytosol] + Phosphate [cytosol] + 4 H+ [extracellular space] ⇌ H2O [cytosol] + ATP [cytosol] + 3 H+ [cytosol]
   Genes: bin78.fa_assembly.RAST.CDS.1761 and bin78.fa_assembly.RAST.CDS.893_mRNA and bin78.fa_assembly.RAST.CDS.121 and bin78.fa_assembly.RAST.CDS.121_mRNA and bin78.fa_assembly.RAST.CDS.895 and bin78.fa_assembly.RAST.CDS.895_mRNA and bin78.fa_assembly.RAST.CDS.893 and bin78.fa_assembly.RAST.CDS.894 and bin78.fa_assembly.RAST.CDS.1762_mRNA and bin78.fa_assembly.RAST.CDS.1761_mRNA and bin78.fa_assembly.RAST.CDS.1762 and bin78.fa_assembly.RAST.CDS.894_mRNA

thiamine diphosphate biosynthesis I (E. coli)
1. thiamin phosphate synthase (rxn23043_c0), EC 2.5.1.3
   2 H+ + 4-Amino-2-methyl-5-diphosphomethylpyrimidine + (2R,5Z)-4-methyl-5-[2-(phosphonatooxy)ethylidene]-2,5-dihydro-1,3-thiazole-2-carboxylate → CO2 + PPi + Thiamine phosphate  (cytosol)
   Genes: bin78.fa_assembly.RAST.CDS.568 and bin78.fa_assembly.RAST.CDS.568_mRNA

molybdenum cofactor biosynthesis
1. adenylyltransferase and sulfurtransferase MOCS3 (rxn21729_c0), EC 2.7.7.80
   PPi + Carboxyadenylated-MPT-synthases → ATP + MPT-Synthases [c0]  (cytosol)
   Genes: bin78.fa_assembly.RAST.CDS.1537 and bin78.fa_assembly.RAST.CDS.1537_mRNA

thiazole biosynthesis I (facultative anaerobic bacteria)
1. [c0] (rxn42709_c0), EC 4.1.99.19
   NADPH + S-Adenosyl-L-methionine + L-Tyrosine → NADP + L-Methionine + p-Cresol + 5'-Deoxyadenosine + Iminoglycine  (cytosol)
   Genes: bin78.fa_assembly.RAST.CDS.1739 and bin78.fa_assembly.RAST.CDS.1739_mRNA

ARG transport
1. arginine/ornithine antiporter (periplasm) (rxn08153_c0)
   L-Arginine [extracellular space] + Ornithine [cytosol] ⇌ L-Arginine [cytosol] + Ornithine [extracellular space]
   Genes: bin78.fa_assembly.RAST.CDS.626_mRNA and bin78.fa_assembly.RAST.CDS.626

methylerythritol phosphate pathway I
1. [c0] (rxn43581_c0), EC 1.17.7.3
   H2O + 1-Hydroxy-2-methyl-2-butenyl 4-diphosphate + Oxidized-flavodoxins ⇌ 2 H+ + 2-C-methyl-D-erythritol2-4-cyclodiphosphate + Reduced-flavodoxins  (cytosol)
   Genes: bin78.fa_assembly.RAST.CDS.424_mRNA and bin78.fa_assembly.RAST.CDS.424

lipoate biosynthesis and incorporation III (Bacillus)
1. octanoyl:GcvH transferase (rxn23336_c0), EC 2.3.1.181
   Octanoyl-ACP + Gcv-H ⇌ H+ + ACP + N(6)-octanoyl-L-lysine residue  (cytosol)
   Genes: bin78.fa_assembly.RAST.CDS.1538_mRNA and bin78.fa_assembly.RAST.CDS.1538

Entner-Doudoroff pathway III (semi-phosphorylative)
1. RXN-3443 (rxn23850_c0), EC 1.2.1.3
   H2O + NAD + Glyceraldehyde3-phosphate → NADH + 2 H+ + 3-Phosphoglycerate  (cytosol)
   Genes: bin78.fa_assembly.RAST.CDS.1124_mRNA and bin78.fa_assembly.RAST.CDS.1124

thioredoxin pathway
1. NADPH-thioredoxin reductase (rxn27318_c0), EC 1.8.1.9
   NADP + Red-Thioredoxin ⇌ NADPH + H+ + Ox-Thioredoxin  (cytosol)
   Genes: bin78.fa_assembly.RAST.CDS.935 and bin78.fa_assembly.RAST.CDS.935_mRNA

thiazole component of thiamine diphosphate biosynthesis I
1. cysteine:[ThiI sulfur-carrier protein]-L-cysteine sulfurtransferase desulfurase (rxn45692_c0)
   L-Cysteine + Sulfur-Carrier-Proteins-ThiI → L-Alanine + C15812  (cytosol)
   Genes: bin78.fa_assembly.RAST.CDS.1730

Transport, Peroxisomal
1. H2Ot5 (rxn05319_c0)
   H2O [extracellular space] ⇌ H2O [cytosol]
2. CO2 transporter via diffusion (rxn05467_c0)
   CO2 [extracellular space] ⇌ CO2 [cytosol]

aminopropanol phosphate biosynthesis II
1. L-2-amino-3-oxobutanoate decarboxylation (spontaneous) (rxn02666_c0)
   H+ + L-2-Amino-acetoacetate → CO2 + Aminoacetone  (cytosol)

L-lysine degradation VII
1. RXN-8243 (rxn24718_c0)
   H2O2 + 2-Oxo-6-aminocaproate → H2O + CO2 + 5-Aminopentanoate  (cytosol)

Teichoic acid biosynthesis
1. trans-hexaprenyltranstransferase (rxn03891_c0), EC 2.5.1.-, 2.5.1.30
   all-trans-Hexaprenyl diphosphate + Isopentenyldiphosphate → PPi + H+ + all-trans-Heptaprenyl diphosphate  (cytosol)

Fatty acid synthesis
1. Fatty acid biosynthesis (n-C18:0) (rxn10954_c0)
   16 NADPH + 15 H+ + Acetoacetyl-ACP + 7 Malonyl-acyl-carrierprotein- → 8 H2O + 16 NADP + 7 CO2 + 7 ACP + Octadecanoyl-ACP  (cytosol)

ophiobolin F biosynthesis
1. geranylgeranyl-diphosphate:isopentenyl-diphosphate transtransferase (rxn05287_c0), EC 2.5.1.81
   Isopentenyldiphosphate + Geranylgeranyl diphosphate → pendp + PPi + H+  (cytosol)

Quinone Biosynthesis
1. PPTT (rxn03892_c0), EC 2.5.1.-, 2.5.1.33
   Isopentenyldiphosphate + pendp → PPi + H+ + all-trans-Hexaprenyl diphosphate  (cytosol)